Model Exported from COBRA Toolbox (pwendering/COMMIT): Exchange and demand reactions
Organism: an organism or community that the file does not name
75 reactions.

Boundary reactions, cytosol, leaves the system: Biomass.

Boundary reactions, extracellular space, both ways: H2O; PPi; D-Glucose; Mn2+; Zinc; Cu2+; Calcium; Sulfur; Chloride; Co2+; Potassium; Magnesium; Fe2+; Fe3+; Sulfate.

Boundary reactions, extracellular space, leaves the system: Sulfite; Carbon monoxide; Cellobiose; L-Proline; MNXM138; CO2; MNXM146119; MNXM1499; D-Alanine; Uracil; Ammonium; MNXM1617; Maltose; Sucrose; D-Mannose; MNXM195; H+; Hypoxanthine; Glycolate; Pyruvate; D-Ribose; MNXM244; Succinate; Acetate; MNXM280; Glycine; MNXM301; MNXM303; MNXM310; MNXM311; MNXM322; D-Gluconate; MNXM356; MNXM379; D-Galactose; MNXM39; MNXM458; MNXM477; MNXM493; O2; MNXM555; Maltotetraose; Maltopentaose; Maltotriose; MNXM6396; Glycerol 3-phosphate; Acetaldehyde; MNXM789; MNXM83; Trehalose; L-Glutamate; Hydrogen sulfide; Fumarate; MNXM97048; Phosphate; Fe2+; L-Threonine; Fe3+; Sulfate.